AGORA 1.03 Fusobacterium periodonticum 1_1_41FAA: Fatty acid synthesis
Organism: Fusobacterium periodonticum 1_1_41FAA
102 reactions and 10 genes.

1. 3-oxoacyl-[acyl-carrier-protein] synthase (n-C10:0) (3OAS100), EC 2.3.1.86
   H+ + Malonyl-[acyl-carrier protein] + Octanoyl-ACP (n-C8:0ACP) -> 3-Oxodecanoyl-[acyl-carrier protein] + acyl carrier protein + CO2  (cytosol)
   Genes: 469621.3.peg.331 and 469621.3.peg.334

2. 3-oxoacyl-[acyl-carrier-protein] reductase (n-C10:0) (3OAR100), EC 1.1.1.100, 2.3.1.-, 2.3.1.85
   3-Oxodecanoyl-[acyl-carrier protein] + H+ + NADPH <-> (R)-3-Hydroxydecanoyl-[acyl-carrier protein] + NADP+  (cytosol)
   Genes: 469621.3.peg.1212 or 469621.3.peg.1353 or 469621.3.peg.319 or 469621.3.peg.440

3. 3-hydroxyacyl-[acyl-carrier-protein] dehydratase (n-C10:0) (3HAD100), EC 2.3.1.-, 2.3.1.85, 2.3.1.86
   (R)-3-Hydroxydecanoyl-[acyl-carrier protein] -> H2O + trans-Dec-2-enoyl-[acyl-carrier protein]  (cytosol)
   Genes: 469621.3.peg.836

4. acyl-[acyl-carrier-protein] synthetase  (n-C12:0) (AACPS7), EC 6.2.1.
   acyl carrier protein + ATP + laurate -> AMP + Dodecanoyl-ACP (n-C12:0ACP) + Diphosphate  (cytosol)

5. 3-oxoacyl-[acyl-carrier-protein] synthase (n-C14:0) (3OAS140), EC 2.3.1.86
   Dodecanoyl-ACP (n-C12:0ACP) + H+ + Malonyl-[acyl-carrier protein] -> 3-Oxotetradecanoyl-[acyl-carrier protein] + acyl carrier protein + CO2  (cytosol)
   Genes: 469621.3.peg.331 and 469621.3.peg.334

6. 3-oxoacyl-[acyl-carrier-protein] reductase (n-C14:0) (3OAR140), EC 1.1.1.100, 2.3.1.-, 2.3.1.85
   3-Oxotetradecanoyl-[acyl-carrier protein] + H+ + NADPH <-> (R)-3-Hydroxytetradecanoyl-[acyl-carrier protein] + NADP+  (cytosol)
   Genes: 469621.3.peg.1212 or 469621.3.peg.1353 or 469621.3.peg.319 or 469621.3.peg.440

7. 3-hydroxyacyl-[acyl-carrier-protein] dehydratase (n-C14:0) (3HAD140), EC 2.3.1.-, 2.3.1.85, 2.3.1.86
   (R)-3-Hydroxytetradecanoyl-[acyl-carrier protein] -> H2O + trans-Tetradec-2-enoyl-[acyl-carrier protein]  (cytosol)
   Genes: 469621.3.peg.836

8. 10-methyl-undecanoyl-ACPmalonyl-[acyl-carrier-protein] C-acyltransferase (decarboxylating) (3OAS10M11)
   10-methyl-undecanoyl-ACP + H+ + Malonyl-[acyl-carrier protein] -> 12-methyl-3-oxo-tridecanoyl-ACP + acyl carrier protein + CO2  (cytosol)
   Genes: 469621.3.peg.331 and 469621.3.peg.334

9. 12-methyl-3-oxo-tridecanoyl-ACPNADP+ oxidoreductase (3OAR12M13)
   12-methyl-3-oxo-tridecanoyl-ACP + H+ + NADPH <-> 12-methyl-3-hydroxy-tridecanoyl-ACP + NADP+  (cytosol)
   Genes: 469621.3.peg.1212 or 469621.3.peg.1353 or 469621.3.peg.319 or 469621.3.peg.440

10. 12-methyl-3-hydroxy-tridecanoyl-ACP hydro-lyase (3HAD12M13)
   12-methyl-3-hydroxy-tridecanoyl-ACP -> 12-methyl-trans-tridec-2-enoyl-ACP + H2O  (cytosol)
   Genes: 469621.3.peg.836

11. 10-methyl-dodecanoyl-ACPmalonyl-[acyl-carrier-protein] C-acyltransferase (decarboxylating) (3OAS10M12)
   10-methyl-dodecanoyl-ACP + H+ + Malonyl-[acyl-carrier protein] -> 12-methyl-3-oxo-tetra-decanoyl-ACP + acyl carrier protein + CO2  (cytosol)
   Genes: 469621.3.peg.331 and 469621.3.peg.334

12. 12-methyl-3-oxo-tetra-decanoyl-ACPNADP+ oxidoreductase (3OAR12M14)
   12-methyl-3-oxo-tetra-decanoyl-ACP + H+ + NADPH <-> 12-methyl-3-hydroxy-tetra-decanoyl-ACP + NADP+  (cytosol)
   Genes: 469621.3.peg.1212 or 469621.3.peg.1353 or 469621.3.peg.319 or 469621.3.peg.440

13. 12-methyl-3-hydroxy-tetra-decanoyl-ACP hydro-lyase (3HAD12M14)
   12-methyl-3-hydroxy-tetra-decanoyl-ACP -> 12-methyl-trans-tetra-dec-2-enoyl-ACP + H2O  (cytosol)
   Genes: 469621.3.peg.836

14. 11-methyl-dodecanoyl-ACPmalonyl-[acyl-carrier-protein] C-acyltransferase (decarboxylating) (3OAS11M12)
   11-methyl-dodecanoyl-ACP + H+ + Malonyl-[acyl-carrier protein] -> 13-methyl-3-oxo-tetra-decanoyl-ACP + acyl carrier protein + CO2  (cytosol)
   Genes: 469621.3.peg.331 and 469621.3.peg.334

15. 13-methyl-3-oxo-tetra-decanoyl-ACPNADP+ oxidoreductase (3OAR13M14)
   13-methyl-3-oxo-tetra-decanoyl-ACP + H+ + NADPH <-> 13-methyl-3-hydroxy-tetra-decanoyl-ACP + NADP+  (cytosol)
   Genes: 469621.3.peg.1212 or 469621.3.peg.1353 or 469621.3.peg.319 or 469621.3.peg.440

16. 13-methyl-3-hydroxy-tetra-decanoyl-ACP hydro-lyase (3HAD13M14)
   13-methyl-3-hydroxy-tetra-decanoyl-ACP -> 13-methyl-trans-tetra-dec-2-enoyl-ACP + H2O  (cytosol)
   Genes: 469621.3.peg.836

17. 3-oxoacyl-[acyl-carrier-protein] synthase (n-C12:0) (3OAS120), EC 2.3.1.86
   Decanoyl-ACP (n-C10:0ACP) + H+ + Malonyl-[acyl-carrier protein] -> 3-Oxododecanoyl-[acyl-carrier protein] + acyl carrier protein + CO2  (cytosol)
   Genes: 469621.3.peg.331 and 469621.3.peg.334

18. 3-oxoacyl-[acyl-carrier-protein] reductase (n-C12:0) (3OAR120), EC 1.1.1.100, 2.3.1.-, 2.3.1.85
   3-Oxododecanoyl-[acyl-carrier protein] + H+ + NADPH <-> (R)-3-Hydroxydodecanoyl-[acyl-carrier protein] + NADP+  (cytosol)
   Genes: 469621.3.peg.1212 or 469621.3.peg.1353 or 469621.3.peg.319 or 469621.3.peg.440

19. 3-hydroxyacyl-[acyl-carrier-protein] dehydratase (n-C12:0) (3HAD120), EC 2.3.1.-, 2.3.1.85, 2.3.1.86
   (R)-3-Hydroxydodecanoyl-[acyl-carrier protein] -> H2O + trans-Dodec-2-enoyl-[acyl-carrier protein]  (cytosol)
   Genes: 469621.3.peg.836

20. 12-methyl-tridecanoyl-ACPmalonyl-[acyl-carrier-protein] C-acyltransferase (decarboxylating) (3OAS12M13)
   12-methyl-tridecanoyl-ACP + H+ + Malonyl-[acyl-carrier protein] -> 14-methyl-3-oxo-pentadecanoyl-ACP + acyl carrier protein + CO2  (cytosol)
   Genes: 469621.3.peg.331 and 469621.3.peg.334

21. 14-methyl-3-oxo-pentadecanoyl-ACPNADP+ oxidoreductase (3OAR14M15)
   14-methyl-3-oxo-pentadecanoyl-ACP + H+ + NADPH <-> 14-methyl-3-hydroxy-pentadecanoyl-ACP + NADP+  (cytosol)
   Genes: 469621.3.peg.1212 or 469621.3.peg.1353 or 469621.3.peg.319 or 469621.3.peg.440

22. 14-methyl-3-hydroxy-pentadecanoyl-ACP hydro-lyase (3HAD14M15)
   14-methyl-3-hydroxy-pentadecanoyl-ACP -> 14-methyl-trans-pentadec-2-enoyl-ACP + H2O  (cytosol)
   Genes: 469621.3.peg.836

23. 12-methyl-tetra-decanoyl-ACPmalonyl-[acyl-carrier-protein] C-acyltransferase (decarboxylating) (3OAS12M14)
   12-methyl-tetra-decanoyl-ACP + H+ + Malonyl-[acyl-carrier protein] -> 14-methyl-3-oxo-hexa-decanoyl-ACP + acyl carrier protein + CO2  (cytosol)
   Genes: 469621.3.peg.331 and 469621.3.peg.334

24. 14-methyl-3-oxo-hexa-decanoyl-ACPNADP+ oxidoreductase (3OAR14M16)
   14-methyl-3-oxo-hexa-decanoyl-ACP + H+ + NADPH <-> 14-methyl-3-hydroxy-hexa-decanoyl-ACP + NADP+  (cytosol)
   Genes: 469621.3.peg.1212 or 469621.3.peg.1353 or 469621.3.peg.319 or 469621.3.peg.440

25. 14-methyl-3-hydroxy-hexa-decanoyl-ACP hydro-lyase (3HAD14M16)
   14-methyl-3-hydroxy-hexa-decanoyl-ACP -> 14-methyl-trans-hexa-dec-2-enoyl-ACP + H2O  (cytosol)
   Genes: 469621.3.peg.836

26. 13-methyl-tetra-decanoyl-ACPmalonyl-[acyl-carrier-protein] C-acyltransferase (decarboxylating) (3OAS13M14)
   13-methyl-tetra-decanoyl-ACP + H+ + Malonyl-[acyl-carrier protein] -> 15-methyl-3-oxo-hexa-decanoyl-ACP + acyl carrier protein + CO2  (cytosol)
   Genes: 469621.3.peg.331 and 469621.3.peg.334

27. 15-methyl-3-oxo-hexa-decanoyl-ACPNADP+ oxidoreductase (3OAR15M16)
   15-methyl-3-oxo-hexa-decanoyl-ACP + H+ + NADPH <-> 15-methyl-3-hydroxy-hexa-decanoyl-ACP + NADP+  (cytosol)
   Genes: 469621.3.peg.1212 or 469621.3.peg.1353 or 469621.3.peg.319 or 469621.3.peg.440

28. 15-methyl-3-hydroxy-hexa-decanoyl-ACP hydro-lyase (3HAD15M16)
   15-methyl-3-hydroxy-hexa-decanoyl-ACP -> 15-methyl-trans-hexa-dec-2-enoyl-ACP + H2O  (cytosol)
   Genes: 469621.3.peg.836

29. 3-oxoacyl-[acyl-carrier-protein] synthase (n-C16:0) (3OAS160), EC 2.3.1.86
   H+ + Malonyl-[acyl-carrier protein] + Myristoyl-ACP (n-C14:0ACP) -> 3-Oxohexadecanoyl-[acyl-carrier protein] + acyl carrier protein + CO2  (cytosol)
   Genes: 469621.3.peg.331 and 469621.3.peg.334

30. 3-oxoacyl-[acyl-carrier-protein] reductase (n-C16:0) (3OAR160), EC 1.1.1.100, 2.3.1.-, 2.3.1.85
   3-Oxohexadecanoyl-[acyl-carrier protein] + H+ + NADPH <-> R-3-hydroxypalmitoyl-[acyl-carrier protein] + NADP+  (cytosol)
   Genes: 469621.3.peg.1212 or 469621.3.peg.1353 or 469621.3.peg.319 or 469621.3.peg.440

31. 3-hydroxyacyl-[acyl-carrier-protein] dehydratase (n-C16:0) (3HAD160), EC 2.3.1.-, 2.3.1.85, 2.3.1.86
   R-3-hydroxypalmitoyl-[acyl-carrier protein] -> H2O + trans-Hexadec-2-enoyl-[acyl-carrier protein]  (cytosol)
   Genes: 469621.3.peg.836

32. 3-oxoacyl-[acyl-carrier-protein] synthase (n-C18:0) (3OAS180), EC 2.3.1.41
   H+ + Malonyl-[acyl-carrier protein] + Palmitoyl-ACP (n-C16:0ACP) -> 3-Oxooctadecanoyl-[acyl-carrier protein] + acyl carrier protein + CO2  (cytosol)
   Genes: 469621.3.peg.331 and 469621.3.peg.334

33. 3-oxoacyl-[acyl-carrier-protein] reductase (n-C18:0) (3OAR180), EC 1.1.1.100
   3-Oxooctadecanoyl-[acyl-carrier protein] + H+ + NADPH <-> (R)-3-Hydroxyoctadecanoyl-[acyl-carrier protein] + NADP+  (cytosol)
   Genes: 469621.3.peg.1212 or 469621.3.peg.1353 or 469621.3.peg.319 or 469621.3.peg.440

34. 3-hydroxyacyl-[acyl-carrier-protein] dehydratase (n-C18:0) (3HAD180), EC 2.3.1.-, 4.2.1.-, 4.2.1.61
   (R)-3-Hydroxyoctadecanoyl-[acyl-carrier protein] -> H2O + trans-octadec-2-enoyl-[acyl-carrier protein]  (cytosol)
   Genes: 469621.3.peg.836

35. 2-methylpropionyl-ACPmalonyl-[acyl-carrier-protein] C-acyltransferase (decarboxylating) (3OAS2M3)
   2-methylpropionyl-ACP,isobutyryl-ACP + H+ + Malonyl-[acyl-carrier protein] -> 4-methyl-3-oxo-pentanoyl-ACP + acyl carrier protein + CO2  (cytosol)
   Genes: 469621.3.peg.331 and 469621.3.peg.334

36. 4-methyl-3-oxo-pentanoyl-ACPNADP+ oxidoreductase (3OAR4M5)
   4-methyl-3-oxo-pentanoyl-ACP + H+ + NADPH <-> 4-methyl-3-hydroxy-pentanoyl-ACP + NADP+  (cytosol)
   Genes: 469621.3.peg.1212 or 469621.3.peg.1353 or 469621.3.peg.319 or 469621.3.peg.440

37. 4-methyl-3-hydroxy-pentanoyl-ACP hydro-lyase (3HAD4M5)
   4-methyl-3-hydroxy-pentanoyl-ACP -> 4-methyl-trans-pent-2-enoyl-ACP + H2O  (cytosol)
   Genes: 469621.3.peg.836

38. 3-methylbutanoyl-ACPmalonyl-[acyl-carrier-protein] C-acyltransferase (decarboxylating) (3OAS3M4)
   3-methylbutanoyl-ACP,isovaleryl-ACP + H+ + Malonyl-[acyl-carrier protein] -> 5-methyl-3-oxo-hexanoyl-ACP + acyl carrier protein + CO2  (cytosol)
   Genes: 469621.3.peg.331 and 469621.3.peg.334

39. 5-methyl-3-oxo-hexanoyl-ACPNADP+ oxidoreductase (3OAR5M6)
   5-methyl-3-oxo-hexanoyl-ACP + H+ + NADPH <-> 5-methyl-3-hydroxy-hexanoyl-ACP + NADP+  (cytosol)
   Genes: 469621.3.peg.1212 or 469621.3.peg.1353 or 469621.3.peg.319 or 469621.3.peg.440

40. 5-methyl-3-hydroxy-hexanoyl-ACP hydro-lyase (3HAD5M6)
   5-methyl-3-hydroxy-hexanoyl-ACP -> 5-methyl-trans-hex-2-enoyl-ACP + H2O  (cytosol)
   Genes: 469621.3.peg.836

41. 4-methyl-3-oxo-hexanoyl-ACPmalonyl-[acyl-carrier-protein] C-acyltransferase (decarboxylating) (3OAS4M3O6)
   2-methylbutanoyl-ACP,2-methylbutyryl-ACP + H+ + Malonyl-[acyl-carrier protein] -> 4-methyl-3-oxo-hexanoyl-ACP + acyl carrier protein + CO2  (cytosol)
   Genes: 469621.3.peg.331 and 469621.3.peg.334

42. 4-methyl-3-oxo-hexanoyl-ACPNADP+ oxidoreductase (3OAR4M6)
   4-methyl-3-oxo-hexanoyl-ACP + H+ + NADPH <-> 4-methyl-3-hydroxy-hexanoyl-ACP + NADP+  (cytosol)
   Genes: 469621.3.peg.1212 or 469621.3.peg.1353 or 469621.3.peg.319 or 469621.3.peg.440

43. 4-methyl-3-hydroxy-hexanoyl-ACP hydro-lyase (3HAD4M6)
   4-methyl-3-hydroxy-hexanoyl-ACP -> 4-methyl-trans-hex-2-enoyl-ACP + H2O  (cytosol)
   Genes: 469621.3.peg.836

44. 4-methyl-pentanoyl-ACPmalonyl-[acyl-carrier-protein] C-acyltransferase (decarboxylating) (3OAS4M5)
   4-methyl-pentanoyl-ACP + H+ + Malonyl-[acyl-carrier protein] -> 6-methyl-3-oxo-heptanoyl-ACP + acyl carrier protein + CO2  (cytosol)
   Genes: 469621.3.peg.331 and 469621.3.peg.334

45. 6-methyl-3-oxo-heptanoyl-ACPNADP+ oxidoreductase (3OAR6M7)
   6-methyl-3-oxo-heptanoyl-ACP + H+ + NADPH <-> 6-methyl-3-hydroxy-heptanoyl-ACP + NADP+  (cytosol)
   Genes: 469621.3.peg.1212 or 469621.3.peg.1353 or 469621.3.peg.319 or 469621.3.peg.440

46. 6-methyl-3-hydroxy-heptanoyl-ACP hydro-lyase (3HAD6M7)
   6-methyl-3-hydroxy-heptanoyl-ACP -> 6-methyl-trans-hept-2-enoyl-ACP + H2O  (cytosol)
   Genes: 469621.3.peg.836

47. 4-methyl-hexanoyl-ACPmalonyl-[acyl-carrier-protein] C-acyltransferase (decarboxylating) (3OAS4M6)
   4-methyl-hexanoyl-ACP + H+ + Malonyl-[acyl-carrier protein] -> 6-methyl-3-oxo-octanoyl-ACP + acyl carrier protein + CO2  (cytosol)
   Genes: 469621.3.peg.331 and 469621.3.peg.334

48. 6-methyl-3-oxo-octanoyl-ACPNADP+ oxidoreductase (3OAR6M8)
   6-methyl-3-oxo-octanoyl-ACP + H+ + NADPH <-> 6-methyl-3-hydroxy-octanoyl-ACP + NADP+  (cytosol)
   Genes: 469621.3.peg.1212 or 469621.3.peg.1353 or 469621.3.peg.319 or 469621.3.peg.440

49. 6-methyl-3-hydroxy-octanoyl-ACP hydro-lyase (3HAD6M8)
   6-methyl-3-hydroxy-octanoyl-ACP -> 6-methyl-trans-oct-2-enoyl-ACP + H2O  (cytosol)
   Genes: 469621.3.peg.836

50. 5-methyl-hexanoyl-ACPmalonyl-[acyl-carrier-protein] C-acyltransferase (decarboxylating) (3OAS5M6)
   5-methyl-hexanoyl-ACP + H+ + Malonyl-[acyl-carrier protein] -> 7-methyl-3-oxo-octanoyl-ACP + acyl carrier protein + CO2  (cytosol)
   Genes: 469621.3.peg.331 and 469621.3.peg.334

51. 7-methyl-3-oxo-octanoyl-ACPNADP+ oxidoreductase (3OAR7M8)
   7-methyl-3-oxo-octanoyl-ACP + H+ + NADPH <-> 7-methyl-3-hydroxy-octanoyl-ACP + NADP+  (cytosol)
   Genes: 469621.3.peg.1212 or 469621.3.peg.1353 or 469621.3.peg.319 or 469621.3.peg.440

52. 7-methyl-3-hydroxy-octanoyl-ACP hydro-lyase (3HAD7M8)
   7-methyl-3-hydroxy-octanoyl-ACP -> 7-methyl-trans-oct-2-enoyl-ACP + H2O  (cytosol)
   Genes: 469621.3.peg.836

53. 3-oxoacyl-[acyl-carrier-protein] synthase (n-C6:0) (3OAS60), EC 2.3.1.86
   Butyryl-ACP (n-C4:0ACP) + H+ + Malonyl-[acyl-carrier protein] -> 3-Oxohexanoyl-[acyl-carrier protein] + acyl carrier protein + CO2  (cytosol)
   Genes: 469621.3.peg.331 and 469621.3.peg.334

54. 3-oxoacyl-[acyl-carrier-protein] reductase (n-C6:0) (3OAR60), EC 1.1.1.100, 2.3.1.-, 2.3.1.85
   3-Oxohexanoyl-[acyl-carrier protein] + H+ + NADPH <-> (R)-3-Hydroxyhexanoyl-[acyl-carrier protein] + NADP+  (cytosol)
   Genes: 469621.3.peg.1212 or 469621.3.peg.1353 or 469621.3.peg.319 or 469621.3.peg.440

55. 3-hydroxyacyl-[acyl-carrier-protein] dehydratase (n-C6:0) (3HAD60), EC 2.3.1.-, 2.3.1.85, 2.3.1.86
   (R)-3-Hydroxyhexanoyl-[acyl-carrier protein] -> H2O + trans-Hex-2-enoyl-[acyl-carrier protein]  (cytosol)
   Genes: 469621.3.peg.836

56. 6-methyl-heptanoyl-ACPmalonyl-[acyl-carrier-protein] C-acyltransferase (decarboxylating) (3OAS6M7)
   6-methyl-heptanoyl-ACP + H+ + Malonyl-[acyl-carrier protein] -> 8-methyl-3-oxo-nonanoyl-ACP + acyl carrier protein + CO2  (cytosol)
   Genes: 469621.3.peg.331 and 469621.3.peg.334

57. 8-methyl-3-oxo-nonanoyl-ACPNADP+ oxidoreductase (3OAR8M9)
   8-methyl-3-oxo-nonanoyl-ACP + H+ + NADPH <-> 8-methyl-3-hydroxy-nonanoyl-ACP + NADP+  (cytosol)
   Genes: 469621.3.peg.1212 or 469621.3.peg.1353 or 469621.3.peg.319 or 469621.3.peg.440

58. 8-methyl-3-hydroxy-nonanoyl-ACP hydro-lyase (3HAD8M9)
   8-methyl-3-hydroxy-nonanoyl-ACP -> 8-methyl-trans-non-2-enoyl-ACP + H2O  (cytosol)
   Genes: 469621.3.peg.836

59. 6-methyl-octanoyl-ACPmalonyl-[acyl-carrier-protein] C-acyltransferase (decarboxylating) (3OAS6M8)
   6-methyl-octanoyl-ACP + H+ + Malonyl-[acyl-carrier protein] -> 8-methyl-3-oxo-decanoyl-ACP + acyl carrier protein + CO2  (cytosol)
   Genes: 469621.3.peg.331 and 469621.3.peg.334

60. 8-methyl-3-oxo-decanoyl-ACPNADP+ oxidoreductase (3OAR8M10)
   8-methyl-3-oxo-decanoyl-ACP + H+ + NADPH <-> 8-methyl-3-hydroxy-decanoyl-ACP + NADP+  (cytosol)
   Genes: 469621.3.peg.1212 or 469621.3.peg.1353 or 469621.3.peg.319 or 469621.3.peg.440

61. 8-methyl-3-hydroxy-decanoyl-ACP hydro-lyase (3HAD8M10)
   8-methyl-3-hydroxy-decanoyl-ACP -> 8-methyl-trans-dec-2-enoyl-ACP + H2O  (cytosol)
   Genes: 469621.3.peg.836

62. 7-methyl-octanoyl-ACPmalonyl-[acyl-carrier-protein] C-acyltransferase (decarboxylating) (3OAS7M8)
   7-methyl-octanoyl-ACP + H+ + Malonyl-[acyl-carrier protein] -> 9-methyl-3-oxo-decanoyl-ACP + acyl carrier protein + CO2  (cytosol)
   Genes: 469621.3.peg.331 and 469621.3.peg.334

63. 9-methyl-3-oxo-decanoyl-ACPNADP+ oxidoreductase (3OAR9M10)
   9-methyl-3-oxo-decanoyl-ACP + H+ + NADPH <-> 9-methyl-3-hydroxy-decanoyl-ACP + NADP+  (cytosol)
   Genes: 469621.3.peg.1212 or 469621.3.peg.1353 or 469621.3.peg.319 or 469621.3.peg.440

64. 9-methyl-3-hydroxy-decanoyl-ACP hydro-lyase (3HAD9M10)
   9-methyl-3-hydroxy-decanoyl-ACP -> 9-methyl-trans-dec-2-enoyl-ACP + H2O  (cytosol)
   Genes: 469621.3.peg.836

65. 3-oxoacyl-[acyl-carrier-protein] synthase (n-C8:0) (3OAS80), EC 2.3.1.86
   H+ + Hexanoyl-ACP (n-C6:0ACP) + Malonyl-[acyl-carrier protein] -> 3-Oxooctanoyl-[acyl-carrier protein] + acyl carrier protein + CO2  (cytosol)
   Genes: 469621.3.peg.331 and 469621.3.peg.334

66. 3-oxoacyl-[acyl-carrier-protein] reductase (n-C8:0) (3OAR80), EC 1.1.1.100, 2.3.1.-, 2.3.1.85
   3-Oxooctanoyl-[acyl-carrier protein] + H+ + NADPH <-> (R)-3-Hydroxyoctanoyl-[acyl-carrier protein] + NADP+  (cytosol)
   Genes: 469621.3.peg.1212 or 469621.3.peg.1353 or 469621.3.peg.319 or 469621.3.peg.440

67. 3-hydroxyacyl-[acyl-carrier-protein] dehydratase (n-C8:0) (3HAD80), EC 2.3.1.-, 2.3.1.85, 2.3.1.86
   (R)-3-Hydroxyoctanoyl-[acyl-carrier protein] -> H2O + trans-Oct-2-enoyl-[acyl-carrier protein]  (cytosol)
   Genes: 469621.3.peg.836

68. 8-methyl-decanoyl-ACPmalonyl-[acyl-carrier-protein] C-acyltransferase (decarboxylating) (3OAS8M10)
   8-methyl-decanoyl-ACP + H+ + Malonyl-[acyl-carrier protein] -> 10-methyl-3-oxo-dodecanoyl-ACP + acyl carrier protein + CO2  (cytosol)
   Genes: 469621.3.peg.331 and 469621.3.peg.334

69. 10-methyl-3-oxo-dodecanoyl-ACPNADP+ oxidoreductase (3OAR10M12)
   10-methyl-3-oxo-dodecanoyl-ACP + H+ + NADPH <-> 10-methyl-3-hydroxy-dodecanoyl-ACP + NADP+  (cytosol)
   Genes: 469621.3.peg.1212 or 469621.3.peg.1353 or 469621.3.peg.319 or 469621.3.peg.440

70. 10-methyl-3-hydroxy-dodecanoyl-ACP hydro-lyase (3HAD10M12)
   10-methyl-3-hydroxy-dodecanoyl-ACP -> 10-methyl-trans-dodec-2-enoyl-ACP + H2O  (cytosol)
   Genes: 469621.3.peg.836

71. 8-methyl-nonanoyl-ACPmalonyl-[acyl-carrier-protein] C-acyltransferase (decarboxylating) (3OAS8M9)
   8-methyl-nonanoyl-ACP + H+ + Malonyl-[acyl-carrier protein] -> 10-methyl-3-oxo-undecanoyl-ACP + acyl carrier protein + CO2  (cytosol)
   Genes: 469621.3.peg.331 and 469621.3.peg.334

72. 10-methyl-3-oxo-undecanoyl-ACPNADP+ oxidoreductase (3OAR10M11)
   10-methyl-3-oxo-undecanoyl-ACP + H+ + NADPH <-> 10-methyl-3-hydroxy-undecanoyl-ACP + NADP+  (cytosol)
   Genes: 469621.3.peg.1212 or 469621.3.peg.1353 or 469621.3.peg.319 or 469621.3.peg.440

73. 10-methyl-3-hydroxy-undecanoyl-ACP hydro-lyase (3HAD10M11)
   10-methyl-3-hydroxy-undecanoyl-ACP -> 10-methyl-trans-undec-2-enoyl-ACP + H2O  (cytosol)
   Genes: 469621.3.peg.836

74. 9-methyl-decanoyl-ACPmalonyl-[acyl-carrier-protein] C-acyltransferase (decarboxylating) (3OAS9M10)
   9-methyl-decanoyl-ACP + H+ + Malonyl-[acyl-carrier protein] -> 11-methyl-3-oxo-dodecanoyl-ACP + acyl carrier protein + CO2  (cytosol)
   Genes: 469621.3.peg.331 and 469621.3.peg.334

75. 11-methyl-3-oxo-dodecanoyl-ACPNADP+ oxidoreductase (3OAR11M12)
   11-methyl-3-oxo-dodecanoyl-ACP + H+ + NADPH <-> 11-methyl-3-hydroxy-dodecanoyl-ACP + NADP+  (cytosol)
   Genes: 469621.3.peg.1212 or 469621.3.peg.1353 or 469621.3.peg.319 or 469621.3.peg.440

76. 11-methyl-3-hydroxy-dodecanoyl-ACP hydro-lyase (3HAD11M12)
   11-methyl-3-hydroxy-dodecanoyl-ACP -> 11-methyl-trans-dodec-2-enoyl-ACP + H2O  (cytosol)
   Genes: 469621.3.peg.836

77. 3-hydroxyacyl-CoA ((R)-3-hydroxybutanoyl-CoA) (ECOAH1R)
   (R)-3-hydroxybutanoyl-CoA(4-) <-> crotonoyl-CoA(4-) + H2O  (cytosol)
   Genes: 469621.3.peg.1201

78. 3-hydroxyacyl-CoA dehydratase (3-hydroxybutanoyl-CoA) (ECOAH1), EC 4.2.1.150, 4.2.1.17, 4.2.1.55
   (S)-3-hydroxybutanoyl-CoA(4-) <-> crotonoyl-CoA(4-) + H2O  (cytosol)

79. fatty-acid--CoA ligase (tetradecanoate) (FACOAL140)
   ATP + CoA + tetradecanoate (n-C14:0) <-> AMP + Diphosphate + Tetradecanoyl-CoA (n-C14:0CoA)  (cytosol)
   Genes: 469621.3.peg.413

80. fatty-acid--CoA ligase (hexadecanoate) (FACOAL160), EC 6.2.1.3
   ATP + CoA + Hexadecanoate (n-C16:0) <-> AMP + Palmitoyl-CoA (n-C16:0CoA) + Diphosphate  (cytosol)
   Genes: 469621.3.peg.413

81. Fatty-Acid- Coenzyme A Ligase (Hexadecenoate) (FACOAL161)
   ATP + CoA + Hexadecenoate (n-C16:1) <-> AMP + Hexadecenoyl-CoA (n-C16:1CoA) + Diphosphate  (cytosol)
   Genes: 469621.3.peg.413

82. fatty-acid--CoA ligase (octadecanoate) (FACOAL180), EC 6.2.1.3
   ATP + CoA + octadecanoate (n-C18:0) <-> AMP + Diphosphate + Stearoyl-CoA (n-C18:0CoA)  (cytosol)
   Genes: 469621.3.peg.413

83. fatty-acid--CoA ligase (octadecenoate) (FACOAL181)
   ATP + CoA + octadecenoate (n-C18:1) <-> AMP + Octadecenoyl-CoA (n-C18:1CoA) + Diphosphate  (cytosol)
   Genes: 469621.3.peg.413

84. fatty-acid--CoA ligase (ANTEISO15) (FACOALAI15)
   ATP + CoA + Fatty acid (Anteiso-C15:0) <-> fa4coa,Anteiso-C15:0 CoA Anteisopentadecanoyl-CoA + AMP + Diphosphate  (cytosol)
   Genes: 469621.3.peg.413

85. fatty-acid--CoA ligase (ANTEISO17) (FACOALAI17)
   ATP + CoA + Fatty acid (Anteiso-C17:0) <-> fa12coa,Anteiso-C17:0 CoA Anteisoheptadecanoyl-CoA + AMP + Diphosphate  (cytosol)
   Genes: 469621.3.peg.413

86. fatty-acid--CoA ligase (ISO14) (FACOALI14)
   ATP + CoA + Fatty acid (Iso-C14:0) <-> AMP + fa1coa,Iso-C14:0 CoA Isotetradecanoyl-CoA + Diphosphate  (cytosol)
   Genes: 469621.3.peg.413

87. fatty-acid--CoA ligase (ISO15) (FACOALI15)
   ATP + CoA + Fatty acid (Iso-C15:0) <-> AMP + fa3coa,Iso-C15:0 CoA Isopentadecanoyl-CoA + Diphosphate  (cytosol)
   Genes: 469621.3.peg.413

88. fatty-acid--CoA ligase (ISO16) (FACOALI16)
   ATP + CoA + Fatty acid (iso-C16:0) <-> AMP + fa6coa,Iso-C16:0 CoA Isohexadecanoyl-CoA + Diphosphate  (cytosol)
   Genes: 469621.3.peg.413

89. fatty-acid--CoA ligase (ISO17) (FACOALI17)
   ATP + CoA + Fatty acid (Iso-C17:0) <-> AMP + fa11coa, Iso-C17:0 CoA Isoheptadecanoyl-CoA + Diphosphate  (cytosol)
   Genes: 469621.3.peg.413

90. 3-hydroxyacyl-CoA dehydrogenase (acetoacetyl-CoA) (HACD1), EC 1.1.1.35
   Acetoacetyl-CoA + H+ + NADH <-> (S)-3-hydroxybutanoyl-CoA(4-) + NAD+  (cytosol)
   Genes: 469621.3.peg.1200

91. 3-hydroxyacyl-CoA dehydrogenase (3-oxohexanoyl-CoA) (HACD2), EC 1.1.1.211, 1.1.1.35
   3-Oxohexanoyl-CoA + H+ + NADH <-> (S)-3-Hydroxyhexanoyl-CoA + NAD+  (cytosol)
   Genes: 469621.3.peg.1200

92. 3-hydroxyacyl-CoA dehydrogenase (3-oxooctanoyl-CoA) (HACD3), EC 1.1.1.211, 1.1.1.35
   3-Oxooctanoyl-CoA + H+ + NADH <-> (S)-3-Hydroxyoctanoyl-CoA + NAD+  (cytosol)
   Genes: 469621.3.peg.1200

93. 3-hydroxyacyl-CoA dehydrogenase (3-oxodecanoyl-CoA) (HACD4), EC 1.1.1.211, 1.1.1.35
   3-Oxodecanoyl-CoA + H+ + NADH <-> (S)-3-Hydroxydecanoyl-CoA + NAD+  (cytosol)
   Genes: 469621.3.peg.1200

94. 3-hydroxyacyl-CoA dehydrogenase (3-oxododecanoyl-CoA) (HACD5), EC 1.1.1.211, 1.1.1.35
   3-Oxododecanoyl-CoA + H+ + NADH <-> (S)-3-Hydroxydodecanoyl-CoA + NAD+  (cytosol)
   Genes: 469621.3.peg.1200

95. 3-hydroxyacyl-CoA dehydrogenase (3-oxotetradecanoyl-CoA) (HACD6), EC 1.1.1.211, 1.1.1.35
   3-Oxotetradecanoyl-CoA + H+ + NADH <-> (S)-3-Hydroxytetradecanoyl-CoA + NAD+  (cytosol)
   Genes: 469621.3.peg.1200

96. 3-hydroxyacyl-CoA dehydrogenase (3-oxohexadecanoyl-CoA) (HACD7), EC 1.1.1.211, 1.1.1.35
   3-oxopalmitoyl-CoA(4-) + H+ + NADH <-> (S)-3-Hydroxyhexadecanoyl-CoA + NAD+  (cytosol)
   Genes: 469621.3.peg.1200

97. 3-hydroxyacyl-CoA dehydrogenase (2-Methylacetoacetyl-CoA) (HACD9), EC 1.1.1.178, 1.1.1.35
   (2S,3S)-3-hydroxy-2-methylbutanoyl-CoA(4-) + NAD+ <-> 2-methylacetoacetyl-CoA(4-) + H+ + NADH  (cytosol)
   Genes: 469621.3.peg.1200

98. 3-hydroxyadipyl-CoA dehydrogenase (NADH) (HADPCOADH3), EC 1.1.1.157, 1.1.1.35
   (3S)-3-Hydroxyadipyl-CoA + NAD+ -> H+ + NADH + 3-Oxoadipyl-CoA  (cytosol)
   Genes: 469621.3.peg.1200

99. beta-ketoacyl-ACP synthase (KAS14), EC 2.3.1.-, 2.3.1.179, 2.3.1.180
   Acetyl-ACP + H+ + Malonyl-[acyl-carrier protein] -> acyl carrier protein + Acetoacetyl-ACP + CO2  (cytosol)
   Genes: 469621.3.peg.331 and 469621.3.peg.334

100. 3-oxoacyl-[acyl-carrier-protein] reductase (n-C4:0) (3OAR40), EC 1.1.1.100
   Acetoacetyl-ACP + H+ + NADPH <-> (3R)-3-Hydroxyacyl-[acyl-carrier protein] + NADP+  (cytosol)
   Genes: 469621.3.peg.1212 or 469621.3.peg.1353 or 469621.3.peg.319 or 469621.3.peg.440

101. 3-hydroxyacyl-[acyl-carrier-protein] dehydratase (n-C4:0) (3HAD40), EC 4.2.1.58
   (3R)-3-Hydroxyacyl-[acyl-carrier protein] -> But-2-enoyl-[acyl-carrier protein] + H2O  (cytosol)
   Genes: 469621.3.peg.836

102. 3-hydroxy-palmetoyl-ACP synthesis (KAS_HP)
   2 H+ + Malonyl-[acyl-carrier protein] + Myristoyl-ACP (n-C14:0ACP) + NADPH -> R-3-hydroxypalmitoyl-[acyl-carrier protein] + acyl carrier protein + CO2 + NADP+  (cytosol)